Urea cycle in Acinetobacter sp OIFC021
Subsystem of AGORA2 Acinetobacter sp OIFC021, a genome-scale metabolic model of Acinetobacter sp OIFC021, version 2.01. It holds 7 reactions and 9 genes.

1. N-acetylglutamate synthase, EC 2.3.1.1
   Acetyl-CoA + L-glutamate → N-acetyl-L-glutamate(2-) + CoA + H+  (cytosol)
   Genes: 903928.3.1616_19_1.peg or 903928.3.1616_19_1.peg or 903928.3.1661_1.peg or 903928.3.836_1.peg
   MetaNetX MNXR30582

2. Acetylornithine deacetylase, reversible, EC 3.5.1.14, 3.5.1.16
   N(2)-acetyl-L-ornithine + H2O ⇌ Acetate + Ornithine  (cytosol)
   Genes: 903928.3.1768_8.peg or 903928.3.1965_10.peg or 903928.3.2517_14.peg or 903928.3.2609_10.peg
   MetaNetX MNXR30607

3. ornithine carbamoyltransferase, EC 2.1.3.3
   Carbamoyl phosphate + Ornithine ⇌ L-citrulline + H+ + phosphate  (cytosol)
   Genes: 903928.3.1014_21.peg
   MetaNetX MNXR51003

4. Ornithine Decarboxylase, EC 4.1.1.17
   H+ + Ornithine → CO2 + Putrescine  (cytosol)
   Rhea 22967; KEGG R00670; MetaNetX MNXR102209

5. Spermidine Synthase, EC 2.5.1.16
   S-Adenosylmethioninamine + Putrescine → 5-Methylthioadenosine + H+ + Spermidine  (cytosol)
   KEGG R01920; MetaNetX MNXR95860

6. N-acetyl-g-glutamyl-phosphate reductase, EC 1.2.1.38
   2-acetamido-5-oxopentanoate + NADP+ + phosphate ⇌ N-acetyl-L-gamma-glutamyl phosphate(3-) + H+ + NADPH  (cytosol)
   Genes: 903928.3.2438_5.peg
   MetaNetX MNXR571

7. L-Glutamate 5-Semialdehyde Dehydratase (Spontaneous)
   L-Glutamate 5-semialdehyde → 1-Pyrroline-5-carboxylate + H2O + H+  (cytosol)
   Rhea 28237; KEGG R03314; MetaNetX MNXR99897